Nucleosides and Nucleotides in an organism or community that the file does not name
Subsystem of Model Exported from COBRA Toolbox (felipeg210303/Bacillus_GEMs_Paper), a genome-scale metabolic model of an organism or community that the file does not name. It holds 141 reactions and 1 gene.

- 3-Carboxy-4-methyl-2-oxopentanoate + H+ -> 4-Methyl-2-oxopentanoate + CO2 in the cytoplasm. 2-Oxo-4-methyl-3-carboxypentanoate decarboxylation (EC 1.1.1.85), encoded by GAP.
- ATP + GTP -> AMP + Guanosine 3-diphosphate 5-triphosphate + H+ in the cytoplasm. GTP diphosphokinase (EC 2.7.6.5), no gene assigned.
- GTP + 2 H2O -> GMP + 2 H+ + 2 Phosphate in the cytoplasm. GTP diphosphohydrolase (EC 3.6.1.5), no gene assigned.
- GMP + H2O -> Guanosine + Phosphate in the cytoplasm. 5-nucleotidase (GMP) (EC 3.1.3.5), no gene assigned.
- Guanosine 3 phosphate + H2O <-> Guanosine + Phosphate in the cytoplasm. 3  nucleotidase  guanosine 3  phosphate (EC 3.1.3.6), no gene assigned.
- Guanosine + Phosphate <-> Guanine + Alpha-D-Ribose 1-phosphate in the cytoplasm. Purine-nucleoside phosphorylase (Guanosine) (EC 2.4.2.1, 2.4.2.15), no gene assigned.
- Guanine + H2O + H+ -> Ammonium + Xanthine in the cytoplasm. Guanine deaminase (EC 3.5.4.3), no gene assigned.
- H2O + Nicotinamide adenine dinucleotide + Xanthine -> H+ + Nicotinamide adenine dinucleotide - reduced + Urate in the cytoplasm. Xanthine dehydrogenase (EC 1.17.1.4), no gene assigned.
- 2 H2O + O2 + Urate -> Allantoin + CO2 + Hydrogen peroxide in the cytoplasm. Uricase (EC 1.7.3.3), no gene assigned.
- Allantoin + H2O -> Allantoate + H+ in the cytoplasm. Allantoinase (EC 3.5.2.5), no gene assigned.
- Allantoate + H2O <-> (-)-Ureidoglycolate + Urea in the cytoplasm. Allantoate amidinohydrolase  reversible (EC 3.5.3.4), no gene assigned.
- H2O + O2 + Urate <-> 5-Hydroxyisourate + Hydrogen peroxide in the cytoplasm. Uricase (EC 1.7.3.3), no gene assigned.
- Phosphate + Xanthosine <-> Alpha-D-Ribose 1-phosphate + Xanthine in the cytoplasm. Purine-nucleoside phosphorylase (Xanthosine) (EC 2.4.2.-, 2.4.2.1), no gene assigned.
- Alpha-D-Ribose 1-phosphate <-> Alpha-D-Ribose 5-phosphate in the cytoplasm. Phosphopentomutase (EC 5.4.2, 5.4.2.2, 5.4.2.7), no gene assigned.
- 2 H+ + Alpha-D-Ribose 5-phosphate + Uracil -> H2O + Pseudouridine 5 phosphate in the cytoplasm. Pseudouridylate synthase, no gene assigned.
- ATP + Alpha-D-Ribose 5-phosphate <-> AMP + H+ + 5-Phospho-alpha-D-ribose 1-diphosphate in the cytoplasm. Phosphoribosylpyrophosphate synthetase (EC 2.7.6.1), no gene assigned.
- Adenine + 5-Phospho-alpha-D-ribose 1-diphosphate -> AMP + Diphosphate in the cytoplasm. Adenine phosphoribosyltransferase (EC 2.4.2.7, 2.4.2.8), no gene assigned.
- L-Glutamine + H2O + 5-Phospho-alpha-D-ribose 1-diphosphate -> L-Glutamate + Diphosphate + 5-Phospho-beta-D-ribosylamine in the cytoplasm. Glutamine phosphoribosyldiphosphate amidotransferase (EC 2.4.2.14), no gene assigned.
- ATP + Glycine + 5-Phospho-beta-D-ribosylamine -> ADP + N1-(5-Phospho-D-ribosyl)glycinamide + H+ + Phosphate in the cytoplasm. Phosphoribosylglycinamide synthase (EC 6.3.4.13), no gene assigned.
- ATP + Formate + N1-(5-Phospho-D-ribosyl)glycinamide -> ADP + N2-Formyl-N1-(5-phospho-D-ribosyl)glycinamide + H+ + Phosphate in the cytoplasm. GAR transformylase-T (EC 2.1.2, 2.1.2.-), no gene assigned.
- ATP + N2-Formyl-N1-(5-phospho-D-ribosyl)glycinamide + L-Glutamine + H2O -> ADP + 2-(Formamido)-N1-(5-phospho-D-ribosyl)acetamidine + L-Glutamate + 2 H+ + Phosphate in the cytoplasm. Phosphoribosylformylglycinamidine synthase (EC 6.3.5.3), no gene assigned.
- ATP + 2-(Formamido)-N1-(5-phospho-D-ribosyl)acetamidine -> ADP + 5-amino-1-(5-phospho-D-ribosyl)imidazole + H+ + Phosphate in the cytoplasm. Phosphoribosylaminoimidazole synthetase (EC 6.3.3.1), no gene assigned.
- 5-amino-1-(5-phospho-D-ribosyl)imidazole + ATP + CO2 + H2O -> 5-amino-1-(5-phospho-D-ribosyl)imidazole-4-carboxylate + ADP + 2 H+ + Phosphate in the cytoplasm. Phosphoribosylaminoimidazole carboxylase  ATP dependent, no gene assigned.
- 5-amino-1-(5-phospho-D-ribosyl)imidazole-4-carboxylate + L-Aspartate + ATP -> (S)-2-[5-Amino-1-(5-phospho-D-ribosyl)imidazole-4-carboxamido]succinate + ADP + H+ + Phosphate in the cytoplasm. Phosphoribosylaminoimidazolesuccinocarboxamide synthase (EC 6.3.2.6), no gene assigned.
- (S)-2-[5-Amino-1-(5-phospho-D-ribosyl)imidazole-4-carboxamido]succinate <-> 5-Amino-1-(5-Phospho-D-ribosyl)imidazole-4-carboxamide + Fumarate in the cytoplasm. Adenylosuccinate lyase (EC 4.3.2.2), no gene assigned.
- 10-Formyltetrahydrofolate + 5-Amino-1-(5-Phospho-D-ribosyl)imidazole-4-carboxamide <-> 5-Formamido-1-(5-phospho-D-ribosyl)imidazole-4-carboxamide + 5,6,7,8-Tetrahydrofolate in the cytoplasm. Phosphoribosylaminoimidazolecarboxamide formyltransferase (EC 2.1.2.3), no gene assigned.
- H2O + IMP <-> 5-Formamido-1-(5-phospho-D-ribosyl)imidazole-4-carboxamide in the cytoplasm. IMP cyclohydrolase (EC 2.1.2.3, 3.5.4.10), no gene assigned.
- N6-(1,2-Dicarboxyethyl)-AMP <-> AMP + Fumarate in the cytoplasm. Adenylsuccinate lyase (EC 4.3.2.2), no gene assigned.
- 5-amino-1-(5-phospho-D-ribosyl)imidazole + ATP + Bicarbonate -> 5-amino-1-(5-phospho-D-ribosyl)imidazole-4-carboxylate + ADP + H+ + Phosphate in the cytoplasm. NCAIR synthetase and NCAIR mutase, no gene assigned.
- 10-Formyltetrahydrofolate + N1-(5-Phospho-D-ribosyl)glycinamide -> N2-Formyl-N1-(5-phospho-D-ribosyl)glycinamide + H+ + 5,6,7,8-Tetrahydrofolate in the cytoplasm. Phosphoribosylglycinamide formyltransferase (EC 2.1.2.2), no gene assigned.
- Guanine + 5-Phospho-alpha-D-ribose 1-diphosphate <-> GMP + Diphosphate in the cytoplasm. Guanine phosphoribosyltransferase (EC 2.4.2.22, 2.4.2.7, 2.4.2.8), no gene assigned.
- GMP + 2 H+ + Nicotinamide adenine dinucleotide phosphate - reduced -> IMP + Nicotinamide adenine dinucleotide phosphate + Ammonium in the cytoplasm. GMP reductase (EC 1.7.1.7), no gene assigned.
- L-Aspartate + GTP + IMP -> N6-(1,2-Dicarboxyethyl)-AMP + GDP + 2 H+ + Phosphate in the cytoplasm. Adenylosuccinate synthase (EC 6.3.4.4), no gene assigned.
- Hypoxanthine + 5-Phospho-alpha-D-ribose 1-diphosphate <-> IMP + Diphosphate in the cytoplasm. Hypoxanthine phosphoribosyltransferase (Hypoxanthine) (EC 2.4.2.8), no gene assigned.
- H2O + IMP + Nicotinamide adenine dinucleotide -> H+ + Nicotinamide adenine dinucleotide - reduced + Xanthosine 5-phosphate in the cytoplasm. IMP dehydrogenase (EC 1.1.1.205), no gene assigned.
- ATP + Ammonium + Xanthosine 5-phosphate -> AMP + GMP + 2 H+ + Diphosphate in the cytoplasm. GMP synthase (EC 6.3.5.2), no gene assigned.
- ATP + GMP <-> ADP + GDP in the cytoplasm. Guanylate kinase (GMP:ATP) (EC 2.7.4.8), no gene assigned.
- DATP + GMP <-> DADP + GDP in the cytoplasm. Guanylate kinase  GMPdATP (EC 2.7.4.8), no gene assigned.
- ATP + DADP <-> ADP + DATP in the cytoplasm. Nucleoside-diphosphate kinase (ATP:dADP) (EC 2.7.4.6), no gene assigned.
- Cytidine + DATP -> CMP + DADP in the cytoplasm. Uridine kinase (EC 2.7.1.48) [C1], no gene assigned.
- ATP + dAMP <-> ADP + DADP in the cytoplasm. Deoxyadenylate kinase (EC 2.7.4.11, 2.7.4.13, 2.7.4.3), no gene assigned.
- DATP + Uridine -> DADP + UMP in the cytoplasm. Uridine kinase (EC 2.7.1.48) [C1], no gene assigned.
- ATP + UMP -> ADP + UDP in the cytoplasm. UMP kinase (EC 2.7.4.14, 2.7.4.22, 2.7.4.4), no gene assigned.
- H2O + UMP -> Phosphate + Uridine in the cytoplasm. 5-nucleotidase (UMP) (EC 3.1.3.5), no gene assigned.
- ATP + Uridine -> ADP + H+ + UMP in the cytoplasm. Uridine kinase  ATPUridine (EC 2.7.1.213, 2.7.1.48), no gene assigned.
- GTP + Uridine -> GDP + H+ + UMP in the cytoplasm. Uridine kinase (GTP:Uridine) (EC 2.7.1.48), no gene assigned.
- ITP + Uridine -> H+ + IDP + UMP in the cytoplasm. Uridine kinase (ITP:Uridine) (EC 2.7.1.48), no gene assigned.
- ATP + IDP <-> ADP + ITP in the cytoplasm. Nucleoside diphosphate kinase  ATPIDP (EC 2.7.4.6), no gene assigned.
- Cytidine + ITP -> CMP + H+ + IDP in the cytoplasm. ITP:cytidine 5-phosphotransferase (EC 2.7.1.48), no gene assigned.
- Uridine + UTP -> UDP + UMP in the cytoplasm. Uridine kinase (EC 2.7.1.48) [C1], no gene assigned.
- DGTP + Uridine -> DGDP + UMP in the cytoplasm. Uridine kinase (EC 2.7.1.48) [C1], no gene assigned.
- ATP + DGDP <-> ADP + DGTP in the cytoplasm. Nucleoside-diphosphate kinase (ATP:dGDP) (EC 2.7.4.6), no gene assigned.
- Cytidine + DGTP -> CMP + DGDP in the cytoplasm. Uridine kinase (EC 2.7.1.48) [C1], no gene assigned.
- ATP + DGDP <-> ADP + DGDP in the cytoplasm. Deoxyguanylate kinase (dGMP:ATP) (EC 2.7.4.12, 2.7.4.13, 2.7.4.8), no gene assigned.
- DGTP + Nicotinamide adenine dinucleotide -> DGDP + H+ + Nicotinamide adenine dinucleotide phosphate in the cytoplasm. NAD kinase  dGTP (EC 2.7.1.23), no gene assigned.
- DTTP + Uridine -> DTDP + UMP in the cytoplasm. Uridine kinase (EC 2.7.1.48) [C1], no gene assigned.
- ATP + DTDP <-> ADP + DTTP in the cytoplasm. Nucleoside-diphosphate kinase (ATP:dTDP) (EC 2.7.4.6), no gene assigned.
- Cytidine + DTTP -> CMP + DTDP in the cytoplasm. Uridine kinase (EC 2.7.1.48) [C1], no gene assigned.
- ATP + DTMP <-> ADP + DTDP in the cytoplasm. DTMP kinase (EC 2.7.4.12, 2.7.4.13, 2.7.4.9), no gene assigned.
- DTTP + Nicotinamide adenine dinucleotide -> DTDP + H+ + Nicotinamide adenine dinucleotide phosphate in the cytoplasm. NAD kinase  dTTP (EC 2.7.1.23), no gene assigned.
- DCTP + Uridine -> DCDP + UMP in the cytoplasm. Uridine kinase (EC 2.7.1.48) [C1], no gene assigned.
- ATP + DCDP <-> ADP + DCTP in the cytoplasm. Nucleoside-diphosphate kinase (ATP:dCDP) (EC 2.7.4.6), no gene assigned.
- Cytidine + DCTP -> CMP + DCDP in the cytoplasm. Uridine kinase (EC 2.7.1.48) [C1], no gene assigned.
- ATP + DCMP <-> ADP + DCDP in the cytoplasm. Cytidylate kinase (dCMP) (EC 2.7.4.13, 2.7.4.14, 2.7.4.25), no gene assigned.
- DCTP + Nicotinamide adenine dinucleotide -> DCDP + H+ + Nicotinamide adenine dinucleotide phosphate in the cytoplasm. NAD kinase  dCTP (EC 2.7.1.23), no gene assigned.
- DUTP + Uridine -> DUDP + UMP in the cytoplasm. Uridine kinase (EC 2.7.1.48) [C1], no gene assigned.
- ATP + DUMP <-> ADP + DUDP in the cytoplasm. Uridylate kinase (dUMP) (EC 2.7.4.13, 2.7.4.4, 2.7.4.9), no gene assigned.
- ATP + DUDP <-> ADP + DUTP in the cytoplasm. Nucleoside-diphosphate kinase (ATP:dUDP) (EC 2.7.4.6), no gene assigned.
- Cytidine + DUTP -> CMP + DUDP in the cytoplasm. Uridine kinase (EC 2.7.1.48) [C1], no gene assigned.
- DUTP + H2O -> DUMP + H+ + Diphosphate in the cytoplasm. DUTP diphosphatase (EC 3.6.1.-, 3.6.1.23, 3.6.1.9), no gene assigned.
- DUMP + 5,10-Methylenetetrahydrofolate -> 7,8-Dihydrofolate + DTMP in the cytoplasm. Thymidylate synthase (EC 2.1.1.45), no gene assigned.
- DTMP + H2O -> Phosphate + Thymidine in the cytoplasm. 5-nucleotidase (dTMP) (EC 3.1.3.35, 3.1.3.5, 3.1.3.89), no gene assigned.
- Phosphate + Thymidine <-> 2-Deoxy-D-ribose 1-phosphate + Thymine in the cytoplasm. Thymidine phosphorylase (EC 2.4.2.2, 2.4.2.4), no gene assigned.
- Deoxyadenosine + Phosphate <-> 2-Deoxy-D-ribose 1-phosphate + Adenine in the cytoplasm. Purine-nucleoside phosphorylase (Deoxyadenosine) (EC 2.4.2.1), no gene assigned.
- Deoxyguanosine + Phosphate <-> 2-Deoxy-D-ribose 1-phosphate + Guanine in the cytoplasm. Purine-nucleoside phosphorylase (Deoxyguanosine) (EC 2.4.2.1, 2.4.2.4), no gene assigned.
- Deoxyinosine + Phosphate <-> 2-Deoxy-D-ribose 1-phosphate + Hypoxanthine in the cytoplasm. Purine-nucleoside phosphorylase (Deoxyinosine) (EC 2.4.2.1, 2.4.2.4), no gene assigned.
- 2-Deoxy-D-ribose 1-phosphate <-> 2-Deoxy-D-ribose 5-phosphate in the cytoplasm. Phosphopentomutase 2 (deoxyribose) (EC 5.4.2.7), no gene assigned.
- 2-Deoxy-D-ribose 5-phosphate <-> Acetaldehyde + Glyceraldehyde 3-phosphate in the cytoplasm. Deoxyribose-phosphate aldolase (EC 4.1.2.4), no gene assigned.
- Deoxyuridine + Phosphate <-> 2-Deoxy-D-ribose 1-phosphate + Uracil in the cytoplasm. Deoxyuridine phosphorylase (EC 2.4.2.1, 2.4.2.2, 2.4.2.3), no gene assigned.
- Phosphate + Uridine <-> Alpha-D-Ribose 1-phosphate + Uracil in the cytoplasm. Pyrimidine-nucleoside phosphorylase (uracil) (EC 2.4.2.2, 2.4.2.3), no gene assigned.
- Cytosine + Alpha-D-Ribose 1-phosphate <-> Cytidine + Phosphate in the cytoplasm. Pyrimidine-nucleoside phosphorylase (cytosine) (EC 2.4.2.2), no gene assigned.
- ATP + Cytidine -> ADP + CMP + H+ in the cytoplasm. ATP:cytidine 5-phosphotransferase (EC 2.7.1.213, 2.7.1.48), no gene assigned.
- Cytidine + GTP -> CMP + GDP + H+ in the cytoplasm. Cytidine kinase (GTP) (EC 2.7.1.213, 2.7.1.48), no gene assigned.
- Cytidine + UTP -> CMP + UDP in the cytoplasm. Uridine kinase (EC 2.7.1.48) [C1], no gene assigned.
- 3 CMP + H2O <-> Cytidine + Phosphate in the cytoplasm. 3  nucleotidase  3  cMP (EC 3.1.3.6), no gene assigned.
- Cytidine + H2O + H+ -> Ammonium + Uridine in the cytoplasm. Cytidine deaminase (EC 3.5.4.5), no gene assigned.
- 3 UMP + H2O <-> Phosphate + Uridine in the cytoplasm. 3  nucleotidase  3  UMP (EC 3.1.3.6), no gene assigned.
- Phosphate + N Ribosylnicotinamide <-> H+ + Nicotinamide + Alpha-D-Ribose 1-phosphate in the cytoplasm. Purine nucleoside phosphorylase (EC 2.4.2, 2.4.2.1), no gene assigned.
- Adenosine + Phosphate <-> Adenine + Alpha-D-Ribose 1-phosphate in the cytoplasm. Purine-nucleoside phosphorylase (Adenosine) (EC 2.4.2.1), no gene assigned.
- Adenine + H2O + H+ -> Hypoxanthine + Ammonium in the cytoplasm. Adenine deaminase (EC 3.5.4.2), no gene assigned.
- H2O + Hypoxanthine + Nicotinamide adenine dinucleotide -> H+ + Nicotinamide adenine dinucleotide - reduced + Xanthine in the cytoplasm. Hypoxanthine dehydrogenase (EC 1.17.1.4), no gene assigned.
- 5-Phospho-alpha-D-ribose 1-diphosphate + Xanthine -> Diphosphate + Xanthosine 5-phosphate in the cytoplasm. Xanthine phosphoribosyltransferase (EC 2.4.2.22, 2.4.2.8), no gene assigned.
- ATP + L-Glutamine + H2O + Xanthosine 5-phosphate -> AMP + L-Glutamate + GMP + 2 H+ + Diphosphate in the cytoplasm. GMP synthase (EC 6.3.5.2), no gene assigned.
- H2O + Xanthosine 5-phosphate -> Phosphate + Xanthosine in the cytoplasm. 5-nucleotidase (XMP) (EC 3.1.3.5), no gene assigned.
- Inosine + Phosphate <-> Hypoxanthine + Alpha-D-Ribose 1-phosphate in the cytoplasm. Purine-nucleoside phosphorylase (Inosine) (EC 2.4.2.1, 2.4.2.15), no gene assigned.
- H+ + Nebularine + Phosphate <-> Purine + Alpha-D-Ribose 1-phosphate in the cytoplasm. Purine nucleoside phosphorylase  nebularine (EC 2.4.2.1), no gene assigned.
- 5-Methylcytosine + H2O + H+ <-> Ammonium + Thymine in the cytoplasm. 5-Methylcytosine aminohydrolase (EC 3.5.4.1), no gene assigned.
- ATP + Thymidine -> ADP + DTMP + H+ in the cytoplasm. Thymidine kinase (ATP:thymidine) (EC 2.7.1.145, 2.7.1.21), no gene assigned.
- DUMP + H2O -> Deoxyuridine + Phosphate in the cytoplasm. 5-nucleotidase (dUMP) (EC 3.1.3.5, 3.1.3.89), no gene assigned.
- ATP + Deoxyuridine -> ADP + DUMP + H+ in the cytoplasm. Deoxyuridine kinase (ATP:Deoxyuridine) (EC 2.7.1.145, 2.7.1.21), no gene assigned.
- DATP + Nicotinamide adenine dinucleotide -> DADP + H+ + Nicotinamide adenine dinucleotide phosphate in the cytoplasm. NAD kinase  dATP (EC 2.7.1.23), no gene assigned.
- Orotidine 5-phosphate + Diphosphate <-> Orotate + 5-Phospho-alpha-D-ribose 1-diphosphate in the cytoplasm. Orotate phosphoribosyltransferase (EC 2.4.2.10), no gene assigned.
- (S)-Dihydroorotate + O2 <-> Hydrogen peroxide + Orotate in the cytoplasm. Dihydoorotic acid dehydrogenase  irreversible (EC 1.3.99.11), no gene assigned.
- S-Adenosyl-L-homocysteine + H2O -> Adenine + S-Ribosyl-L-homocysteine in the cytoplasm. S-adenosylhomocysteine nucleosidase (EC 3.2.2.9), no gene assigned.
- ATP + Nicotinamide adenine dinucleotide -> ADP + H+ + Nicotinamide adenine dinucleotide phosphate in the cytoplasm. NAD kinase (EC 2.7.1.23), no gene assigned.
- GTP + Nicotinamide adenine dinucleotide -> GDP + H+ + Nicotinamide adenine dinucleotide phosphate in the cytoplasm. NAD kinase  GTP (EC 2.7.1.23), no gene assigned.
- ATP + GDP <-> ADP + GTP in the cytoplasm. Nucleoside-diphosphate kinase (ATP:GDP) (EC 2.7.4.6), no gene assigned.
- ATP + UDP <-> ADP + UTP in the cytoplasm. Nucleoside-diphosphate kinase (ATP:UDP) (EC 2.7.4.6), no gene assigned.
- ATP + Ammonium + UTP -> ADP + CTP + 2 H+ + Phosphate in the cytoplasm. CTP synthase  NH3 (EC 6.3.4.2), no gene assigned.
- ATP + CDP <-> ADP + CTP in the cytoplasm. Nucleoside-diphosphate kinase (ATP:CDP) (EC 2.7.4.6), no gene assigned.
- ATP + L-Glutamine + H2O + UTP -> ADP + CTP + L-Glutamate + 2 H+ + Phosphate in the cytoplasm. CTP synthase (glutamine) (EC 6.3.4.2), no gene assigned.
- ATP + NDP -> ADP + Nucleosidetriphosphate in the cytoplasm. ATP:nucleoside-diphosphatephosphotransferase, no gene assigned.
- (S)-Dihydroorotate + H2O <-> N-Carbamoyl-L-aspartate + H+ in the cytoplasm. Dihydroorotase (EC 3.5.2.3), no gene assigned.
- ADP + Reduced thioredoxin -> DADP + H2O + Oxidized thioredoxin in the cytoplasm. Ribonucleoside-diphosphate reductase (ADP) (EC 1.17.4.1), no gene assigned.
- GDP + Reduced thioredoxin -> DGDP + H2O + Oxidized thioredoxin in the cytoplasm. Ribonucleoside-diphosphate reductase (GDP) (EC 1.17.4.1), no gene assigned.
- Reduced thioredoxin + UDP -> DUDP + H2O + Oxidized thioredoxin in the cytoplasm. Ribonucleoside-diphosphate reductase (UDP) (EC 1.17.4.1), no gene assigned.
- ATP + CMP <-> ADP + CDP in the cytoplasm. Cytidylate kinase (CMP) (EC 2.7.4.14, 2.7.4.25), no gene assigned.
- CDP + Reduced thioredoxin -> DCDP + H2O + Oxidized thioredoxin in the cytoplasm. Ribonucleoside-diphosphate reductase (CDP) (EC 1.17.4.1), no gene assigned.
- 2,3-Cyclic CMP + H2O <-> 3 CMP + H+ in the cytoplasm. 2  3  cyclic nucleotide 2  phosphodiesterase  2  3  cyclic CMP (EC 3.1.4.16), no gene assigned.
- CMP + H2O -> Cytidine + Phosphate in the cytoplasm. 5-nucleotidase (CMP) (EC 3.1.3.5, 3.1.3.91), no gene assigned.
- AMP + H2O -> Adenosine + Phosphate in the cytoplasm. 5-nucleotidase (AMP) (EC 3.1.3.5), no gene assigned.
- 3 AMP + H2O <-> Adenosine + Phosphate in the cytoplasm. 3  nucleotidase  3  AMP (EC 3.1.3.6), no gene assigned.
- Adenosine + ATP -> ADP + AMP + H+ in the cytoplasm. Adenosine kinase (EC 2.7.1.20, 2.7.1.74), no gene assigned.
- 2,3-Cyclic AMP + H2O -> 3 AMP in the cytoplasm. 2,3-cyclic-nucleotide 2-phosphodiesterase (EC 3.1.4.16)|5-nucleotidase (EC 3.1.3.5), no gene assigned.
- 2,3-Cyclic UMP + H2O -> 3 UMP in the cytoplasm. 2,3-cyclic-nucleotide 2-phosphodiesterase (EC 3.1.4.16)|5-nucleotidase (EC 3.1.3.5), no gene assigned.
- 2,3-Cyclic GMP + H2O -> Guanosine 3 phosphate in the cytoplasm. 2,3-cyclic-nucleotide 2-phosphodiesterase (EC 3.1.4.16)|5-nucleotidase (EC 3.1.3.5), no gene assigned.
- AMP + ATP <-> 2 ADP in the cytoplasm. Adenylate kinase (EC 2.7.4.3), no gene assigned.
- AMP + Inorganic triphosphate <-> ADP + Diphosphate in the cytoplasm. Adenylate kinase (Inorganic triphosphate) (EC 2.7.4.3), no gene assigned.
- ATP + Deoxyinosine -> ADP + DIMP C10H12N4O7P in the cytoplasm. Deoxyinosine kinase, no gene assigned.
- CMP + H2O + H+ -> Ammonium + UMP in the cytoplasm. CMP deaminase (EC 3.5.4.12), no gene assigned.
- (S)-Dihydroorotate + Menaquinone 8 -> Menaquinol 8 + Orotate in the cytoplasm. Dihydroorotic acid (menaquinone-8), no gene assigned.
- H+ + Orotidine 5-phosphate -> CO2 + UMP in the cytoplasm. Orotidine-5-phosphate decarboxylase (EC 4.1.1.23), no gene assigned.
- L-Aspartate + Carbamoyl phosphate -> N-Carbamoyl-L-aspartate + H+ + Phosphate in the cytoplasm. Aspartate carbamoyltransferase (EC 2.1.3.2), no gene assigned.
- DCMP + H2O -> Deoxycytidine + Phosphate in the cytoplasm. 5-nucleotidase (dCMP) (EC 3.1.3.5, 3.1.3.89), no gene assigned.
- ATP + Deoxycytidine -> ADP + DCMP + H+ in the cytoplasm. Deoxycytidine kinase (EC 2.7.1.145, 2.7.1.213, 2.7.1.74), no gene assigned.
- DCMP + H2O + H+ -> DUMP + Ammonium in the cytoplasm. DCMP deaminase (EC 3.5.4.12), no gene assigned.
- Deoxycytidine + H2O + H+ -> Deoxyuridine + Ammonium in the cytoplasm. Deoxycytidine deaminase (EC 3.5.4.5), no gene assigned.
- dAMP + H2O -> Deoxyadenosine + Phosphate in the cytoplasm. 5-nucleotidase (dAMP) (EC 3.1.3.5, 3.1.3.89), no gene assigned.
- ATP + Deoxyadenosine -> ADP + dAMP + H+ in the cytoplasm. Deoxyadenosine kinase (EC 2.7.1.145, 2.7.1.74, 2.7.1.76), no gene assigned.
- DGDP + H2O -> Deoxyguanosine + Phosphate in the cytoplasm. 5-nucleotidase (dGMP) (EC 3.1.3.5, 3.1.3.89), no gene assigned.
- ATP + Deoxyguanosine -> ADP + DGDP + H+ in the cytoplasm. Deoxyguanosine kinase (EC 2.7.1.113, 2.7.1.145, 2.7.1.74), no gene assigned.